One subsystem of 1334_or_mb1_mdr_rdr_dp_mb2_lib_bz_fix (JorgeAEP/JorgeEspejel_MasterThesis), a genome-scale metabolic model of an organism or community that the file does not name: 19 reactions and 16 genes.
The model file names no subsystems; reactions are grouped by the subsystem or pathway that their identifiers have in BiGG, VMH, KEGG or MetaCyc, so a group may be only a fragment of its pathway.

1. 4-(2-Aminoethyl)-1,2-benzenediol:oxygen oxidoreductase(deaminating)(flavin-containing), EC 1.4.3.21, 1.4.3.4, 1.4.9.2, 1.4.99.4
   Dopamine + H2O + O2 => 3,4-Dihydroxyphenylacetaldehyde + Hydrogen peroxide + Ammonium  (periplasm)
   Genes: BIPGIN_02286

2. Agmatine deaminase, EC 3.5.3.12
   Agmatine + H2O => N-Carbamoylputrescine + Ammonium  (cytosol)
   Genes: BIPGIN_00770

3. N-carbamoylputrescine amidohydrolase
   N-Carbamoylputrescine + 2 H2O + H+ => Bicarbonate + Ammonium + Putrescine  (cytosol)
   Genes: BIPGIN_00769

4. Urea carboxylase, EC 6.3.4.6
   ATP + Bicarbonate + Urea <=> ADP + Allophanate + H+ + Phosphate  (cytosol)

5. Allophanate hydrolase, EC 3.5.1.54
   Allophanate + H2O + 3 H+ => 2 CO2 + 2 Ammonium  (cytosol)
   Genes: BIPGIN_01425

6. Allantoinase, EC 3.5.2.5
   Allantoin + H2O => Allantoate + H+  (cytosol)
   Genes: BIPGIN_02086 or BIPGIN_02089

7. ANDO1
   Anthranilate + NADH + O2 + 2 H+ => Catechol + CO2 + NAD+ + Ammonia  (cytosol)
   Genes: BIPGIN_04655

8. ANDO2
   Anthranilate + NADPH + O2 + 2 H+ => Catechol + CO2 + NADP+ + Ammonia  (cytosol)
   Genes: BIPGIN_04655

9. Glycine cleavage system, cytosol, EC 1.4.4.2, 1.8.1.4, 2.1.2.10
   CO2 + 5,10-Methylenetetrahydrofolate + NADH + Ammonium => Glycine + NAD+ + 5,6,7,8-Tetrahydrofolate  (cytosol)
   Genes: BIPGIN_00762

10. Carboxylic acid dissociation
   CO2 + H2O <=> Carbonic acid  (cytosol)
   Genes: BIPGIN_00329 or BIPGIN_02467

11. Nitric oxide dioxygenase, EC 1.14.12.17
   NADH + 2 Nitric oxide + 2 O2 => H+ + NAD+ + 2 Nitrate  (cytosol)
   Genes: BIPGIN_02544

12. Nitrate reductase (NADH), EC 1.7.1.1, 1.7.1.2
   H+ + NADH + Nitrate => H2O + NAD+ + Nitrite  (cytosol)
   Genes: BIPGIN_01779

13. Nitrite Reductase (NADPH), EC 1.7.1.4
   5 H+ + 3 NADPH + Nitrite => 2 H2O + 3 NADP+ + Ammonium  (cytosol)
   Genes: BIPGIN_02528 or BIPGIN_02529

14. Nitrite reductase (NADH)
   4 H+ + 3 NADH + Nitrite => H2O + 3 NAD+ + Ammonium hydroxide  (cytosol)
   Genes: BIPGIN_02528 or (BIPGIN_00248 and BIPGIN_00249)

15. Nitrite reductase (NADPH), EC 1.7.1.4
   4 H+ + 3 NADPH + Nitrite => H2O + 3 NADP+ + Ammonium hydroxide  (cytosol)
   Genes: BIPGIN_02528 or (BIPGIN_00248 and BIPGIN_00249)

16. Nitrate reductase (Cytochrome c) periplasmic
   2 Ferrocytochrome C [cytosol] + 4 H+ [cytosol] + Nitrate [cytosol] => 2 Ferricytochrome c [cytosol] + H2O [cytosol] + 2 H+ [periplasm] + Nitrite [cytosol]

17. Nitric oxide dioxygenase, EC 1.14.12.17
   NADPH + 2 Nitric oxide + 2 O2 => H+ + NADP+ + 2 Nitrate  (cytosol)
   Genes: BIPGIN_02544

18. Phenethylamine oxidase, EC 1.4.3.21, 1.4.3.22, 1.4.3.4, 1.4.3.6
   H2O + O2 + Phenethylamine => Hydrogen peroxide + Ammonium + Phenylacetaldehyde  (periplasm)
   Genes: BIPGIN_02286

19. Ureidoglycolate hydrolase, EC 3.5.1.116, 3.5.3.19
   H2O + 2 H+ + (-)-Ureidoglycolate => CO2 + Glyoxylate + 2 Ammonium  (cytosol)

Genes: BIPGIN_02286, BIPGIN_00770, BIPGIN_02086, BIPGIN_02089, BIPGIN_01425, BIPGIN_04655, BIPGIN_00769, BIPGIN_00762, BIPGIN_00329, BIPGIN_02467, BIPGIN_01779, BIPGIN_02544, BIPGIN_02528, BIPGIN_02529, BIPGIN_00248, BIPGIN_00249

Subsystem: Nitrogen metabolism